A KEGG organism pathway
Organism: Ralstonia solanacearum PSI07 (Prokaryotes > Bacteria > Betaproteobacteria > Ralstonia) (part 6 of 10)
Projected from a reference pathway through KEGG orthologs, so not all of it need apply to this organism.

## Reaction sequence 85 (genes listed for only part of it)
1) Acetyl-CoA <=> Acetoacetyl-CoA. Reaction R00238 (phaA, RPSI07_1804, fadI, RPSI07_3138, fadA), as in step 28 of reaction sequence 2.
2) Acetoacetyl-CoA + Acetyl-CoA <=> (S)-3-Hydroxy-3-methylglutaryl-CoA. Reaction R01978. No gene is listed for this step.
3) (S)-3-Hydroxy-3-methylglutaryl-CoA <=> Acetoacetate + Acetyl-CoA. Reaction R01360 (RPSI07_3153), as in step 8 of reaction sequence 13.
4) Acetoacetate <=> (R)-3-Hydroxybutanoate. (R)-3-Hydroxybutanoate + NAD+ <=> Acetoacetate + NADH + H+ (R01361, EC 1.1.1.30). Catalysed by 3-hydroxybutyrate dehydrogenase: bdhA (RPSI07_1661), RPSI07_mp1092.
5) From the product of step 3: Acetoacetate <=> Acetone. Acetoacetate <=> Acetone + CO2 (R01366, EC 4.1.1.4). Catalysed by acetoacetate decarboxylase: adc (RPSI07_mp1091).

## Reaction sequence 86
1) L-Ornithine <=> L-Glutamate 5-semialdehyde. L-Ornithine + 2-Oxoglutarate <=> L-Glutamate 5-semialdehyde + L-Glutamate (R00667, EC 2.6.1.13). Catalysed by ornithine--oxo-acid transaminase: rocD (RPSI07_3214).
2) L-Glutamate 5-semialdehyde <=> (S)-1-Pyrroline-5-carboxylate. L-Glutamate 5-semialdehyde <=> (S)-1-Pyrroline-5-carboxylate + H2O (R03314). Non-enzymatic.
3) (S)-1-Pyrroline-5-carboxylate <=> L-Proline. L-Proline + NAD+ <=> (S)-1-Pyrroline-5-carboxylate + NADH + H+ (R01248, EC 1.5.1.2). Catalysed by pyrroline-5-carboxylate reductase: proC. Alternatively: Reaction R01251 (proC), as in step 4 of reaction sequence 53.
4) L-Proline <=> (S)-1-Pyrroline-5-carboxylate. Reaction R01253 (putA), as in step 1 of reaction sequence 64.

## Reaction sequence 87 (genes listed for only part of it)
1) L-Glutamate <=> 4-Aminobutanoate. Reaction R00261. No gene is listed for this step.
2) 4-Aminobutanoate <=> Succinate semialdehyde. 4-Aminobutanoate + 2-Oxoglutarate <=> Succinate semialdehyde + L-Glutamate (R01648, EC 2.6.1.19). Catalysed by 4-aminobutyrate aminotransferase: puuE (RPSI07_3350).
3) Succinate semialdehyde <=> Succinate. Succinate semialdehyde + NAD+ + H2O <=> Succinate + NADH + H+ (R00713, EC 1.2.1.16). Catalysed by succinate-semialdehyde dehydrogenase / glutarate-semialdehyde dehydrogenase: gabD (RPSI07_2632), gabD (RPSI07_3351), gabD (RPSI07_mp1031), gabD (RPSI07_mp1716). Alternatively: Succinate semialdehyde + NADP+ + H2O <=> Succinate + NADPH + H+ (R00714, EC 1.2.1.16, 1.2.1.79). Catalysed by succinate-semialdehyde dehydrogenase / glutarate-semialdehyde dehydrogenase: gabD.

## Reaction sequence 88 (genes listed for only part of it)
1) L-Methionine <=> S-Adenosyl-L-methionine. Orthophosphate + Diphosphate + S-Adenosyl-L-methionine <=> ATP + L-Methionine + H2O (R00177, EC 2.5.1.6). Catalysed by S-adenosylmethionine synthetase: metK (RPSI07_3247).
2) S-Adenosyl-L-methionine <=> S-Adenosyl-L-homocysteine. S-Adenosyl-L-methionine + DNA cytosine <=> S-Adenosyl-L-homocysteine + 5-Methylcytosine in DNA (R04858, EC 2.1.1.37). Catalysed by DNA (cytosine-5)-methyltransferase 1: RPSI07_0012.
3) S-Adenosyl-L-homocysteine <=> L-Homocysteine. S-Adenosyl-L-homocysteine + H2O <=> Adenosine + L-Homocysteine (R00192, EC 3.13.2.1). Catalysed by adenosylhomocysteinase: ahcY (RPSI07_3283).
4) L-Serine + L-Homocysteine <=> L-Cystathionine. Reaction R01290. No gene is listed for this step.

## Reaction sequence 89 (genes listed for only part of it)
1) Tetrahydrofolate <=> 5,10-Methylenetetrahydrofolate. Reaction R00945 (glyA), as in step 1 of reaction sequence 75.
2) 5,10-Methylenetetrahydrofolate <=> 5,10-Methenyltetrahydrofolate. 5,10-Methylenetetrahydrofolate + NADP+ <=> 5,10-Methenyltetrahydrofolate + NADPH (R01220, EC 1.5.1.5). Catalysed by methylenetetrahydrofolate dehydrogenase (NADP+) / methenyltetrahydrofolate cyclohydrolase: folD (RPSI07_1686).
3) 5,10-Methenyltetrahydrofolate <=> 10-Formyltetrahydrofolate. 5,10-Methenyltetrahydrofolate + H2O <=> 10-Formyltetrahydrofolate + H+ (R01655, EC 3.5.4.9). Catalysed by methylenetetrahydrofolate dehydrogenase (NADP+) / methenyltetrahydrofolate cyclohydrolase: folD.
4) 10-Formyltetrahydrofolate <=> Tetrahydrofolate. Reaction R00943. No gene is listed for this step.

## Reaction sequence 90 (genes listed for only part of it)
1) Pyruvate <=> (R)-2-Methylmalate. Reaction R07399. No gene is listed for this step.
2) (R)-2-Methylmalate <=> 2-Methylmaleate. (R)-2-Methylmalate <=> 2-Methylmaleate + H2O (R03896, EC 4.2.1.35). Catalysed by 3-isopropylmalate/(R)-2-methylmalate dehydratase large subunit: leuC; 3-isopropylmalate/(R)-2-methylmalate dehydratase small subunit: leuD.
3) 2-Methylmaleate <=> D-erythro-3-Methylmalate. 2-Methylmaleate + H2O <=> D-erythro-3-Methylmalate (R03898, EC 4.2.1.35). Catalysed by 3-isopropylmalate/(R)-2-methylmalate dehydratase large subunit: leuC; 3-isopropylmalate/(R)-2-methylmalate dehydratase small subunit: leuD.
4) D-erythro-3-Methylmalate <=> 2-Oxobutanoate. 2-Oxobutanoate + CO2 + NADH + H+ <=> D-erythro-3-Methylmalate + NAD+ (R00994, EC 1.1.1.85). Catalysed by 3-isopropylmalate dehydrogenase: leuB.

## Reaction sequence 91 (genes listed for only part of it)
1) UDP-glucose <=> UDP-glucuronate. UDP-glucose + H2O + 2 NAD+ <=> UDP-glucuronate + 2 NADH + 2 H+ (R00286, EC 1.1.1.22). Catalysed by UDPglucose 6-dehydrogenase: ugd (RPSI07_2471).
2) UDP-glucuronate <=> UDP-L-Ara4O. Reaction R07658. No gene is listed for this step.
3) UDP-L-Ara4O <=> UDP-L-Ara4N. Reaction R07659. No gene is listed for this step.
4) UDP-L-Ara4N <=> UDP-L-Ara4FN. Reaction R07660. No gene is listed for this step.
5) UDP-L-Ara4FN <=> Undecaprenyl phosphate alpha-L-Ara4FN. UDP-L-Ara4FN + di-trans,poly-cis-Undecaprenyl phosphate <=> Undecaprenyl phosphate alpha-L-Ara4FN + UDP (R07661, EC 2.4.2.53). Catalysed by undecaprenyl-phosphate 4-deoxy-4-formamido-L-arabinose transferase: arnC (RPSI07_2046).
6) Undecaprenyl phosphate alpha-L-Ara4FN <=> Undecaprenyl phosphate alpha-L-Ara4N. Undecaprenyl phosphate alpha-L-Ara4FN + H2O <=> Undecaprenyl phosphate alpha-L-Ara4N + Formate (R07662, EC 3.5.1.-). Catalysed by undecaprenyl phosphate-alpha-L-ara4FN deformylase: polysaccharide deacetylase (RPSI07_2049).

## Reaction sequence 92 (genes listed for only part of it)
1) 5-(2-Hydroxyethyl)-4-methylthiazole <=> 4-Methyl-5-(2-phosphooxyethyl)thiazole. Reaction R04448. No gene is listed for this step.
2) New starting compound: 4-Amino-5-hydroxymethyl-2-methylpyrimidine <=> 4-Amino-2-methyl-5-(phosphooxymethyl)pyrimidine. ATP + 4-Amino-5-hydroxymethyl-2-methylpyrimidine <=> ADP + 4-Amino-2-methyl-5-(phosphooxymethyl)pyrimidine (R03471, EC 2.7.1.49). Catalysed by hydroxymethylpyrimidine/phosphomethylpyrimidine kinase: thiD.
3) 4-Amino-2-methyl-5-(phosphooxymethyl)pyrimidine <=> 4-Amino-5-hydroxymethyl-2-methylpyrimidine diphosphate. Reaction R04509 (thiD), as in step 7 of reaction sequence 79.
4) 4-Amino-5-hydroxymethyl-2-methylpyrimidine diphosphate + 4-Methyl-5-(2-phosphooxyethyl)thiazole <=> Thiamin monophosphate. 4-Amino-5-hydroxymethyl-2-methylpyrimidine diphosphate + 4-Methyl-5-(2-phosphooxyethyl)thiazole <=> Diphosphate + Thiamin monophosphate (R03223, EC 2.5.1.3). Catalysed by thiamine-phosphate pyrophosphorylase: thiE.

## Reaction sequence 93 (genes listed for only part of it)
1) Dimethylallyl diphosphate + Isopentenyl diphosphate <=> Geranyl diphosphate. Dimethylallyl diphosphate + Isopentenyl diphosphate <=> Diphosphate + Geranyl diphosphate (R01658, EC 2.5.1.1). Catalysed by farnesyl diphosphate synthase: ispA (RPSI07_1200).
2) Geranyl diphosphate + Isopentenyl diphosphate <=> trans,trans-Farnesyl diphosphate. Geranyl diphosphate + Isopentenyl diphosphate <=> Diphosphate + trans,trans-Farnesyl diphosphate (R02003, EC 2.5.1.10). Catalysed by farnesyl diphosphate synthase: ispA.
3) trans,trans-Farnesyl diphosphate + Isopentenyl diphosphate <=> Geranylgeranyl diphosphate. Reaction R02061. No gene is listed for this step.

## Reaction sequence 94 (genes listed for only part of it)
1) Triacylglycerol <=> 1,2-Diacyl-sn-glycerol. Triacylglycerol + H2O <=> 1,2-Diacyl-sn-glycerol + Fatty acid (R02250, EC 3.1.1.3). Catalysed by triacylglycerol lipase: RPSI07_mp1160.
2) 1,2-Diacyl-sn-glycerol <=> 1-Acylglycerol. 1,2-Diacyl-sn-glycerol + H2O <=> 1-Acylglycerol + Fatty acid (R02687, EC 3.1.1.3). Catalysed by triacylglycerol lipase: RPSI07_mp1160.
3) 1-Acylglycerol <=> Glycerol. Reaction R01351. No gene is listed for this step.

## Reaction sequence 95 (genes listed for only part of it)
1) D-Galactose <=> alpha-D-Galactose (R10619, EC 5.1.3.3). Catalysed by aldose 1-epimerase: RPSI07_0755, RPSI07_2308.
2) alpha-D-Galactose <=> alpha-D-Galactose 1-phosphate. Reaction R01092. No gene is listed for this step.
3) alpha-D-Galactose 1-phosphate + UDP-glucose <=> UDP-alpha-D-galactose + D-Glucose 1-phosphate. Reaction R00955. No gene is listed for this step.
4) UDP-alpha-D-galactose <=> UDP-glucose. UDP-glucose <=> UDP-alpha-D-galactose (R00291, EC 5.1.3.2). Catalysed by UDP-glucose 4-epimerase: galE (RPSI07_mp1142).

## Reaction sequence 96 (genes listed for only part of it)
1) Pectin <=> Pectate. Pectin + n H2O <=> n Methanol + Pectate (R02362, EC 3.1.1.11). Catalysed by pectinesterase: pme (RPSI07_mp0104).
2) Pectate <=> Digalacturonate. Pectate + H2O <=> Digalacturonate + Pectate (R02360, EC 3.2.1.15). Catalysed by polygalacturonase: pglA (RPSI07_mp0827), pglA (RPSI07_mp0828).
3) Digalacturonate <=> D-Galacturonate. Reaction R07413. No gene is listed for this step.

## Reaction sequence 97 (genes listed for only part of it)
1) S,S-Dimethyl-beta-propiothetin <=> 3-(Methylthio)propanoate. Reaction R10333. No gene is listed for this step.
2) 3-(Methylthio)propanoate <=> 3-(Methylthio)propanoyl-CoA. ATP + 3-(Methylthio)propanoate + CoA <=> AMP + Diphosphate + 3-(Methylthio)propanoyl-CoA (R10820, EC 6.2.1.44). Catalysed by 3-(methylthio)propionyl---CoA ligase: alkK (RPSI07_1790).
3) 3-(Methylthio)propanoyl-CoA <=> 3-(Methylthio)acryloyl-CoA. 3-(Methylthio)propanoyl-CoA + Acceptor <=> 3-(Methylthio)acryloyl-CoA + Reduced acceptor (R11130, EC 1.3.99.41). Catalysed by 3-(methylsulfanyl)propanoyl-CoA dehydrogenase: RPSI07_2459, RPSI07_2895.
4) 3-(Methylthio)acryloyl-CoA <=> Methanethiol + Acetaldehyde. Reaction R10936. No gene is listed for this step.

## Further reactions
* 3-Oxopropanoate <=> 3-Hydroxypropanoate. 3-Hydroxypropanoate + NADP+ <=> 3-Oxopropanoate + NADPH + H+ (R09289, EC 1.1.1.-). Catalysed by 3-hydroxypropanoate dehydrogenase: rutE (RPSI07_2390), RPSI07_mp0546; 3-hydroxy acid dehydrogenase / malonic semialdehyde reductase: ydfG (RPSI07_2608).
* 3-Hydroxypropionyl-CoA <=> Propenoyl-CoA. 3-Hydroxypropionyl-CoA <=> Propenoyl-CoA + H2O (R03045, EC 4.2.1.17). Catalysed by enoyl-CoA hydratase: paaF.
* Propenoyl-CoA <=> Propanoyl-CoA. Propanoyl-CoA + NADP+ <=> Propenoyl-CoA + NADPH + H+ (R00919, EC 1.3.1.-). Catalysed by acrylyl-CoA reductase (NADPH): RPSI07_0611.
* 2-Hydroxymuconate <=> gamma-Oxalocrotonate (R03966, EC 5.3.2.6). Catalysed by 4-oxalocrotonate tautomerase: RPSI07_2536, RPSI07_mp1753.
* 2-Hydroxy-5-methyl-cis,cis-muconate <=> 2-Oxo-5-methyl-cis-muconate (R05389, EC 5.3.2.6). Catalysed by 4-oxalocrotonate tautomerase: RPSI07_2536, RPSI07_mp1753.
* 3-Oxo-OPC8-CoA <=> OPC6-CoA. OPC6-CoA + Acetyl-CoA <=> CoA + 3-Oxo-OPC8-CoA (R07891, EC 2.3.1.16). Catalysed by acetyl-CoA acyltransferase: fadA.
* 3-Oxo-OPC6-CoA <=> OPC4-CoA. OPC4-CoA + Acetyl-CoA <=> CoA + 3-Oxo-OPC6-CoA (R07895, EC 2.3.1.16). Catalysed by acetyl-CoA acyltransferase: fadA.
* 3-Oxo-OPC4-CoA <=> (+)-7-Isojasmonic acid CoA. (+)-7-Isojasmonic acid CoA + Acetyl-CoA <=> CoA + 3-Oxo-OPC4-CoA (R07899, EC 2.3.1.16). Catalysed by acetyl-CoA acyltransferase: fadA.
* Acetoacetyl-CoA <=> (R)-3-Hydroxybutanoyl-CoA. (R)-3-Hydroxybutanoyl-CoA + NADP+ <=> Acetoacetyl-CoA + NADPH + H+ (R01977, EC 1.1.1.36). Catalysed by acetoacetyl-CoA reductase: phaB (RPSI07_0940), phaB (RPSI07_1726).
* 2-Oxoglutarate <=> L-Glutamate. L-Glutamate + NADP+ + H2O <=> 2-Oxoglutarate + Ammonia + NADPH + H+ (R00248, EC 1.4.1.13, 1.4.1.3). Catalysed by glutamate dehydrogenase (NAD(P)+): gdhA (RPSI07_2888); glutamate synthase (NADPH) large chain: gltB (RPSI07_0533); glutamate synthase (NADPH) small chain: gltD (RPSI07_0534).
* D-Erythrose 4-phosphate + Glycerone phosphate <=> Sedoheptulose 1,7-bisphosphate. Sedoheptulose 1,7-bisphosphate <=> Glycerone phosphate + D-Erythrose 4-phosphate (R01829, EC 4.1.2.13). Catalysed by fructose-bisphosphate aldolase, class II: fbaA.
* 5'-Methylthioadenosine <=> 5-Methylthio-D-ribose. 5'-Methylthioadenosine + H2O <=> Adenine + 5-Methylthio-D-ribose (R01401, EC 3.2.2.9). Catalysed by adenosylhomocysteine nucleosidase: mtnN (RPSI07_0064).
* 5'-Methylthioadenosine <=> S-Methyl-5-thio-D-ribose 1-phosphate. 5'-Methylthioadenosine + Orthophosphate <=> Adenine + S-Methyl-5-thio-D-ribose 1-phosphate (R01402, EC 2.4.2.28). Catalysed by purine-nucleoside/S-methyl-5'-thioadenosine phosphorylase / adenosine deaminase: RPSI07_1722.
* 4-Methylthio-2-oxobutanoic acid <=> L-Methionine. 4-Methylthio-2-oxobutanoic acid + L-Glutamate <=> L-Methionine + 2-Oxoglutarate (R07396, EC 2.6.1.57). Catalysed by aromatic-amino-acid transaminase: aspC.
* Geranylgeranyl diphosphate <=> Prephytoene diphosphate. 2 Geranylgeranyl diphosphate <=> Diphosphate + Prephytoene diphosphate (R02065, EC 2.5.1.32). Catalysed by 15-cis-phytoene synthase: crtB (RPSI07_1746).
* Prephytoene diphosphate <=> 15-cis-Phytoene. Prephytoene diphosphate <=> Diphosphate + 15-cis-Phytoene (R04218, EC 2.5.1.32). Catalysed by 15-cis-phytoene synthase: crtB.
* trans-Anhydromevalonate 5-phosphate <=> Isopentenyl phosphate. trans-Anhydromevalonate 5-phosphate <=> Isopentenyl phosphate + CO2 (R12895, EC 4.1.1.126). Catalysed by flavin prenyltransferase: ubiX.
* Phosphoenolpyruvate <=> Pyruvate. ATP + Pyruvate <=> ADP + Phosphoenolpyruvate (R00200, EC 2.7.1.40). Catalysed by pyruvate kinase: pykA (RPSI07_2781), ttuE (RPSI07_mp1425).
* 5-Methylphenazine-1-carboxylate <=> Pyocyanine. 5-Methylphenazine-1-carboxylate + NADH + Oxygen <=> Pyocyanine + NAD+ + CO2 + H2O (R11346, EC 1.14.13.218). Catalysed by 5-methylphenazine-1-carboxylate 1-monooxygenase: RPSI07_2763.
* 5-Oxopentanoate <=> Glutarate. 5-Oxopentanoate + NAD+ + H2O <=> Glutarate + NADH + H+ (R02401, EC 1.2.1.20). Catalysed by succinate-semialdehyde dehydrogenase / glutarate-semialdehyde dehydrogenase: gabD.
* Glutarate <=> Glutaryl-CoA. Glutarate + Succinyl-CoA <=> Glutaryl-CoA + Succinate (R13035, EC 2.8.3.-). Catalysed by glutaryl-CoA transferase: RPSI07_2547.
* Glutaryl-CoA <=> Crotonoyl-CoA. Glutaryl-CoA + Electron-transferring flavoprotein <=> Crotonoyl-CoA + Reduced electron-transferring flavoprotein + CO2 (R02488, EC 1.3.8.6). Catalysed by glutaryl-CoA dehydrogenase: RPSI07_2584.
* D-Lysine <=> 6-Amino-2-oxohexanoate (R13034). Catalysed by D-lysine oxidase: RPSI07_mp1706.
* Delta1-Piperideine-2-carboxylate <=> L-Pipecolate. L-Pipecolate + NADP+ <=> Delta1-Piperideine-2-carboxylate + NADPH + H+ (R02203, EC 1.5.1.1). Catalysed by 1-piperideine-2-carboxylate/1-pyrroline-2-carboxylate reductase [NAD(P)H]: RPSI07_0093.
* L-2-Aminoadipate 6-semialdehyde <=> L-2-Aminoadipate (R13037). Catalysed by L-aminoadipate-semialdehyde dehydrogenase: RPSI07_3212, RPSI07_mp1691.
* L-2-Aminoadipate <=> 2-Oxoadipate. L-2-Aminoadipate + 2-Oxoglutarate <=> 2-Oxoadipate + L-Glutamate (R01939, EC 2.6.1.39). Catalysed by 2-aminoadipate transaminase: RPSI07_2410, RPSI07_3183.
* Precorrin 2 <=> Precorrin 3A. S-Adenosyl-L-methionine + Precorrin 2 <=> S-Adenosyl-L-homocysteine + Precorrin 3A + H+ (R03948, EC 2.1.1.130). Catalysed by precorrin-2/cobalt-factor-2 C20-methyltransferase: RPSI07_mp0505.
* Precorrin 4 <=> Precorrin 5. S-Adenosyl-L-methionine + Precorrin 4 <=> S-Adenosyl-L-homocysteine + Precorrin 5 (R05181, EC 2.1.1.133). Catalysed by precorrin-4/cobalt-precorrin-4 C11-methyltransferase: cobM.
* Precorrin 8X <=> Hydrogenobyrinate (R05177, EC 5.4.99.61). Catalysed by precorrin-8X/cobalt-precorrin-8 methylmutase: RPSI07_mp0507.
* Hydrogenobyrinate <=> Hydrogenobyrinate a,c diamide. Hydrogenobyrinate + 2 L-Glutamine + 2 ATP + 2 H2O <=> Hydrogenobyrinate a,c diamide + 2 Orthophosphate + 2 L-Glutamate + 2 ADP (R05224, EC 6.3.5.9). Catalysed by cobyrinic acid a,c-diamide synthase: cobB.
* Hydrogenobyrinate a,c diamide <=> Cob(II)yrinate a,c diamide. Hydrogenobyrinate a,c diamide + Cobalt ion + ATP + H2O <=> Cob(II)yrinate a,c diamide + Orthophosphate + ADP + H+ (R05227, EC 6.6.1.2). Catalysed by cobaltochelatase CobN: RPSI07_mp0510.
* 2-Phosphoglycolate <=> Glycolate. 2-Phosphoglycolate + H2O <=> Glycolate + Orthophosphate (R01334, EC 3.1.3.18). Catalysed by phosphoglycolate phosphatase: RPSI07_0624, gph (RPSI07_2352), RPSI07_mp0419, RPSI07_mp1604.
* Glycolate + Oxygen <=> Glyoxylate + Hydrogen peroxide (R00475, EC 1.1.3.15). Catalysed by glycolate dehydrogenase FAD-linked subunit: glcD (RPSI07_0849); glycolate dehydrogenase FAD-binding subunit: glcE (RPSI07_0848); glycolate dehydrogenase iron-sulfur subunit: glcF (RPSI07_0847).
* Glyoxylate + L-Glutamate <=> 2-Oxoglutarate + Glycine. Glycine + 2-Oxoglutarate <=> Glyoxylate + L-Glutamate (R00372, EC 2.6.1.-). Catalysed by 2-aminoadipate transaminase: RPSI07_2410, RPSI07_3183.
* Glyoxylate <=> Glycine. L-Alanine + Glyoxylate <=> Pyruvate + Glycine (R00369, EC 2.6.1.-). Catalysed by 2-aminoadipate transaminase: RPSI07_2410, RPSI07_3183.
* Hydroxypyruvate <=> D-Glycerate. D-Glycerate + NADP+ <=> Hydroxypyruvate + NADPH + H+ (R01392, EC 1.1.1.79, 1.1.1.81). Catalysed by glyoxylate/hydroxypyruvate/2-ketogluconate reductase: gyaR, RPSI07_mp0633; glyoxylate/hydroxypyruvate reductase: RPSI07_3152, RPSI07_mp1041.
* Uridine <=> alpha-D-Ribose 1-phosphate. Uridine + Orthophosphate <=> Uracil + alpha-D-Ribose 1-phosphate (R01876, EC 2.4.2.2). Catalysed by purine/pyrimidine-nucleoside phosphorylase: RPSI07_0915.
* Demethylmenaquinol <=> Menaquinol. Demethylmenaquinol + S-Adenosyl-L-methionine <=> Menaquinol + S-Adenosyl-L-homocysteine (R09736, EC 2.1.1.163). Catalysed by demethylmenaquinone methyltransferase / 2-methoxy-6-polyprenyl-1,4-benzoquinol methylase: ubiE.
* trans-Cinnamate <=> cis-3-(3-Carboxyethenyl)-3,5-cyclohexadiene-1,2-diol. trans-Cinnamate + Oxygen + NADH + H+ <=> cis-3-(3-Carboxyethenyl)-3,5-cyclohexadiene-1,2-diol + NAD+ (R06783, EC 1.14.12.19). Catalysed by 3-phenylpropionate/trans-cinnamate dioxygenase ferredoxin reductase component: hcaD (RPSI07_2133); 3-phenylpropionate/trans-cinnamate dioxygenase ferredoxin component: RPSI07_2127.
* trans-3-Hydroxycinnamate <=> trans-2,3-Dihydroxycinnamate. trans-3-Hydroxycinnamate + Oxygen + NADH + H+ <=> trans-2,3-Dihydroxycinnamate + H2O + NAD+ (R06787, EC 1.14.13.127). Catalysed by 3-(3-hydroxy-phenyl)propionate hydroxylase: RPSI07_mp0600.
* p-Tolualdehyde <=> Toluate. p-Tolualdehyde + NADP+ + H2O <=> Toluate + NADPH + H+ (R05289, EC 1.2.1.28). Catalysed by benzaldehyde dehydrogenase (NAD): xylC (RPSI07_mp0182).
* 2-Methylbenzaldehyde <=> o-Toluate. 2-Methylbenzaldehyde + NADP+ + H2O <=> o-Toluate + NADPH + H+ (R05663, EC 1.2.1.28). Catalysed by benzaldehyde dehydrogenase (NAD): xylC.
* 3-Methylbenzaldehyde <=> m-Methylbenzoate. 3-Methylbenzaldehyde + NADP+ + H2O <=> m-Methylbenzoate + NADPH + H+ (R05664, EC 1.2.1.28). Catalysed by benzaldehyde dehydrogenase (NAD): xylC.
* Coproporphyrin III <=> Fe-coproporphyrin III. Fe-coproporphyrin III + 2 H+ <=> Coproporphyrin III + Fe2+ (R11329, EC 4.99.1.9). Catalysed by protoporphyrin/coproporphyrin ferrochelatase: hemH.
* Isopenicillin N <=> Penicillin N (R04147, EC 5.1.1.17). Catalysed by isopenicillin-N epimerase: cefD (RPSI07_mp0854).
* Oxaloacetate <=> L-Aspartate. L-Aspartate + 2-Oxoglutarate <=> Oxaloacetate + L-Glutamate (R00355, EC 2.6.1.1). Catalysed by aspartate aminotransferase: aatA.
* Pyruvate <=> L-Alanine. L-Alanine + 2-Oxoglutarate <=> Pyruvate + L-Glutamate (R00258, EC 2.6.1.2). Catalysed by alanine-synthesizing transaminase: RPSI07_2041.
* N-Acetyl-L-citrulline <=> L-Citrulline. N-Acetyl-L-citrulline + H2O <=> Acetate + L-Citrulline (R09107, EC 3.5.1.16). Catalysed by acetylornithine deacetylase: argE.
* Anthraniloyl-CoA <=> 2-Methylquinolin-4-ol. Anthraniloyl-CoA + 2 Malonyl-CoA <=> 2-Methylquinolin-4-ol + 3 CO2 + 3 CoA (R12049, EC 2.3.1.-). Catalysed by acyl carrier protein: acpP (RPSI07_2340), RPSI07_2937, acpP (RPSI07_mp1773).
* Indoleglycerol phosphate <=> Indole. Indoleglycerol phosphate <=> Indole + D-Glyceraldehyde 3-phosphate (R02340, EC 4.2.1.20). Catalysed by tryptophan synthase alpha chain: trpA; tryptophan synthase beta chain: trpB.
* Acetate <=> Acetyl-CoA. ATP + Acetate + CoA <=> AMP + Diphosphate + Acetyl-CoA (R00235, EC 6.2.1.1). Catalysed by acetyl-CoA synthetase: acsA (RPSI07_1478), RPSI07_mp0528, RPSI07_mp1301.
* 5,10-Methylenetetrahydrofolate <=> 5-Methyltetrahydrofolate. 5-Methyltetrahydrofolate + NAD+ <=> 5,10-Methylenetetrahydrofolate + NADH + H+ (R07168, EC 1.5.1.54). Catalysed by methylenetetrahydrofolate reductase (NADH): metF (RPSI07_3285).
* L-4-Hydroxyphenylglycine + L-Arginine + L-Serine <=> Nocardicin G. 5 ATP + 3 L-4-Hydroxyphenylglycine + L-Arginine + L-Serine + H2O <=> 5 AMP + 5 Diphosphate + Nocardicin G + L-4-Hydroxyphenylglycyl-L-arginine (R10880). Catalysed by MbtH protein: RPSI07_mp0112.
* 2-Dehydro-3-deoxy-D-gluconate <=> 2-Dehydro-3-deoxy-6-phospho-D-gluconate. ATP + 2-Dehydro-3-deoxy-D-gluconate <=> ADP + 2-Dehydro-3-deoxy-6-phospho-D-gluconate (R01541, EC 2.7.1.45). Catalysed by 2-dehydro-3-deoxygluconokinase: RPSI07_mp1214.
* Thiamin monophosphate <=> Thiamine. Thiamin monophosphate + H2O <=> Thiamine + Orthophosphate (R02135, EC 3.1.3.1, 3.1.3.100). Catalysed by alkaline phosphatase: RPSI07_3279, RPSI07_3280; ribosome biogenesis GTPase / thiamine phosphate phosphatase: rsgA (RPSI07_2443).
* 2-trans,6-trans-Farnesal <=> Farnesoic acid. 2-trans,6-trans-Farnesal + NAD+ + H2O <=> Farnesoic acid + NADH + H+ (R08146, EC 1.2.1.3). Catalysed by aldehyde dehydrogenase (NAD+): RPSI07_1122, RPSI07_1913, betB (RPSI07_mp1039).
* Naphthalene <=> cis-1,2-Dihydronaphthalene-1,2-diol. Naphthalene + Oxygen + NADH + H+ <=> cis-1,2-Dihydronaphthalene-1,2-diol + NAD+ (R02968, EC 1.14.12.12). Catalysed by naphthalene 1,2-dioxygenase ferredoxin component: doxA; naphthalene 1,2-dioxygenase ferredoxin reductase component: ndoR.
* L-Threonine <=> 2-Oxobutanoate. L-Threonine <=> 2-Oxobutanoate + Ammonia (R00996, EC 4.3.1.19). Catalysed by threonine dehydratase: RPSI07_2435, ilvA (RPSI07_2919), RPSI07_mp0986; L-serine/L-threonine ammonia-lyase: RPSI07_mp0027.
* S-Adenosyl-L-homocysteine <=> S-Ribosyl-L-homocysteine. S-Adenosyl-L-homocysteine + H2O <=> S-Ribosyl-L-homocysteine + Adenine (R00194, EC 3.2.2.9). Catalysed by adenosylhomocysteine nucleosidase: mtnN.
* 7,8-Dihydroneopterin 3'-triphosphate <=> 6-Pyruvoyltetrahydropterin. 7,8-Dihydroneopterin 3'-triphosphate <=> 6-Pyruvoyltetrahydropterin + Triphosphate (R04286, EC 4.2.3.12). Catalysed by 6-pyruvoyltetrahydropterin/6-carboxytetrahydropterin synthase: RPSI07_1919.
* Ammonia <=> L-Glutamine. ATP + L-Glutamate + Ammonia <=> ADP + Orthophosphate + L-Glutamine (R00253, EC 6.3.1.2). Catalysed by glutamine synthetase: glnA (RPSI07_mp0835).
* (2R)-O-Phospho-3-sulfolactate <=> (2R)-3-Sulfolactate. (2R)-O-Phospho-3-sulfolactate + H2O <=> (2R)-3-Sulfolactate + Orthophosphate (R05789, EC 3.1.3.71). Catalysed by 2-phosphosulfolactate phosphatase: RPSI07_2092.
* (2R)-3-Sulfolactate <=> 3-Sulfopyruvate. (2R)-3-Sulfolactate + NAD+ <=> 3-Sulfopyruvate + NADH + H+ (R07136, EC 1.1.1.37). Catalysed by malate dehydrogenase: mdh.
* L-Arginine <=> L-Ornithine + Urea. L-Arginine + H2O <=> L-Ornithine + Urea (R00551, EC 3.5.3.1). Catalysed by arginase: rocF (RPSI07_3215).
* Propanoyl-CoA <=> Propenoyl-CoA. Electron-transferring flavoprotein + Propanoyl-CoA <=> Reduced electron-transferring flavoprotein + Propenoyl-CoA (R04432, EC 1.3.8.1). Catalysed by butyryl-CoA dehydrogenase: RPSI07_3140.
* 3-Oxopropanoate <=> Acetyl-CoA. 3-Oxopropanoate + CoA + NAD+ <=> Acetyl-CoA + CO2 + NADH + H+ (R00705, EC 1.2.1.18, 1.2.1.27). Catalysed by malonate-semialdehyde dehydrogenase (acetylating) / methylmalonate-semialdehyde dehydrogenase: mmsA (RPSI07_mp0527), mmsA (RPSI07_mp1088).
* 3-Oxopropanoate <=> Acetyl-CoA. 3-Oxopropanoate + CoA + NADP+ <=> Acetyl-CoA + CO2 + NADPH + H+ (R00706, EC 1.2.1.18). Catalysed by malonate-semialdehyde dehydrogenase (acetylating) / methylmalonate-semialdehyde dehydrogenase: mmsA.
* O-Phospho-L-homoserine <=> L-Threonine. O-Phospho-L-homoserine + H2O <=> L-Threonine + Orthophosphate (R01466, EC 4.2.3.1). Catalysed by threonine synthase: thrC (RPSI07_2039).
* 5-Carboxymethyl-2-hydroxymuconate <=> 5-Carboxy-2-oxohept-3-enedioate (R04379, EC 5.3.3.10). Catalysed by 5-carboxymethyl-2-hydroxymuconate isomerase: RPSI07_1055.
* L-Serine <=> Pyruvate. L-Serine <=> Pyruvate + Ammonia (R00220, EC 4.3.1.17, 4.3.1.19). Catalysed by L-serine dehydratase: sdaA (RPSI07_0149); threonine dehydratase: RPSI07_2435, ilvA, RPSI07_mp0986; L-serine/L-threonine ammonia-lyase: RPSI07_mp0027.
* 3-Aminopropanal <=> beta-Alanine. 3-Aminopropanal + NAD+ + H2O <=> beta-Alanine + NADH + H+ (R00904, EC 1.2.1.3). Catalysed by aldehyde dehydrogenase (NAD+): RPSI07_1122, RPSI07_1913, betB.
* 8-Amino-7-(carboxyamino)nonanoate <=> Dethiobiotin. 8-Amino-7-(carboxyamino)nonanoate + ATP <=> Dethiobiotin + ADP + Orthophosphate (R12934, EC 6.3.3.3). Catalysed by dethiobiotin synthetase: bioD.
* CDP-4-dehydro-6-deoxy-D-glucose <=> CDP-4-dehydro-3,6-dideoxy-D-glucose. CDP-4-dehydro-3,6-dideoxy-D-glucose + NAD+ + H2O <=> CDP-4-dehydro-6-deoxy-D-glucose + NADH + H+ (R03391, EC 1.17.1.1). Catalysed by CDP-4-dehydro-6-deoxyglucose reductase, E3: RPSI07_1040.
* CDP-4-dehydro-6-deoxy-D-glucose <=> CDP-4-dehydro-3,6-dideoxy-D-glucose. CDP-4-dehydro-3,6-dideoxy-D-glucose + NADP+ + H2O <=> CDP-4-dehydro-6-deoxy-D-glucose + NADPH + H+ (R03392, EC 1.17.1.1). Catalysed by CDP-4-dehydro-6-deoxyglucose reductase, E3: RPSI07_1040.
* L-Histidine <=> Hercynine. L-Histidine + 3 S-Adenosyl-L-methionine + H+ <=> Hercynine + 3 S-Adenosyl-L-homocysteine (R01169, EC 2.1.1.44). Catalysed by L-histidine Nalpha-methyltransferase: RPSI07_2433.
* GlcNAc-pyrophosphoryldecaprenol + dTDP-L-rhamnose <=> Rhamnosyl-N-acetyl-glucosaminyl-decaprenyl diphosphate. dTDP-L-rhamnose + GlcNAc-pyrophosphoryldecaprenol <=> dTDP + Rhamnosyl-N-acetyl-glucosaminyl-decaprenyl diphosphate (R12077, EC 2.4.1.289). Catalysed by N-acetylglucosaminyl-diphospho-decaprenol L-rhamnosyltransferase: RPSI07_2662.
* 1D-myo-Inositol 3-phosphate <=> myo-Inositol. 1D-myo-Inositol 3-phosphate + H2O <=> myo-Inositol + Orthophosphate (R01187, EC 3.1.3.25). Catalysed by myo-inositol-1(or 4)-monophosphatase: suhB (RPSI07_2217).
* N4-Acetylaminobutanal <=> 4-Acetamidobutanoate. N4-Acetylaminobutanal + NAD+ + H2O <=> 4-Acetamidobutanoate + NADH + H+ (R05050, EC 1.2.1.3). Catalysed by aldehyde dehydrogenase (NAD+): RPSI07_1122, RPSI07_1913, betB.
* L-Tyrosine <=> 3,4-Dihydroxy-L-phenylalanine. L-Tyrosine + Oxygen <=> 3,4-Dihydroxy-L-phenylalanine + H2O (R00731, EC 1.14.18.1). Catalysed by tyrosinase: RPSI07_1536, RPSI07_3072.
* (S)-Malate <=> Pyruvate + CO2. (S)-Malate + NADP+ <=> Pyruvate + CO2 + NADPH + H+ (R00216, EC 1.1.1.40). Catalysed by malate dehydrogenase (oxaloacetate-decarboxylating)(NADP+): maeB (RPSI07_0742), RPSI07_1300, maeB (RPSI07_1310), maeB (RPSI07_1528).

Name of this pathway: Metabolic pathways - Ralstonia solanacearum PSI07
KEGG pathway rsl01100
